1544416.3 (emmamglass/ProbioticsAndWomensHealth): Chloroalkane and chloroalkene degradation
Organism: Corynebacterium oculi
5 reactions and 8 genes.
The model file names no subsystems; reactions are grouped by the subsystem or pathway that their identifiers have in BiGG, VMH, KEGG or MetaCyc, so a group may be only a fragment of its pathway.
Identifiers like masy:DPH57_08340 are KEGG genes, often of other species, which seem to stand in for this genome's matching genes.

1. ethylene oxide hydrolase (rxn04074_c), EC 3.3.2.10
   1,2-Ethanediol => Ethylene oxide + H2O  (cytosol)
   Genes: masy:DPH57_08340

2. cis-3-Chloro-2-propene-1-ol:NAD+ oxidoreductase (rxn14089_c), EC 1.1.1.1
   cis-3-Chloro-2-propene-1-ol + NAD <=> cis-3-Chloroallyl aldehyde + NADH + H+  (cytosol)
   Genes: paed:G5B38_01195 or bln:Blon_1915 or ncl:C5F47_08205 or ret:RHE_CH00460

3. rxn06890 (rxn06890_c), EC 1.2.1.3
   H2O + cis-3-Chloroallyl aldehyde => cis-3-Chloroacrylic acid + 3 H+  (cytosol)
   Genes: sld:T261_0279

4. Reduced Ferredoxin:Acetylene Oxidoreductase (Atp-Hydrolysing) (rxn06926_c), EC 1.18.6.1
   Ethyne + H2O + ATP + H+ + Reducedferredoxin <=> Ethylene + ADP + Phosphate + Oxidizedferredoxin  (cytosol)
   Genes: geo:Geob_2455 or mdn:JT25_006250

5. Chloroacetaldehyde:NAD+ oxidoreductase (rxn03598_c), EC 1.2.1.-, 1.2.1.3
   2-Chloroethanal + H2O + NAD <=> Chloroacetic acid + NADH + 2 H+  (cytosol)
   Genes: sld:T261_0279

Genes: masy:DPH57_08340, paed:G5B38_01195, bln:Blon_1915, ncl:C5F47_08205, ret:RHE_CH00460, geo:Geob_2455, mdn:JT25_006250, sld:T261_0279